Propanoate metabolism in Listeria monocytogenes serotype 7
Subsystem of Listeria_monocytogenes_serotype_7_SLCC_2482 (opencobra/cobratoolbox), a genome-scale metabolic model of Listeria monocytogenes serotype 7. It holds 5 reactions and 9 genes.

reaction | equation | compartment | EC | gene rule | PMID
12PPDSDH: S Propane 1 2 diol dehydratase | (S)-propane-1,2-diol -> H2O + Propanal | cytosol | - | 863767.5.peg.1202 or 863767.5.peg.1200 or 863767.5.peg.1201 | -
AACOAT: Acetoacetyl-CoA:acetate CoA-transferase | CoA + ATP + acetoacetate -> Acetoacetyl-CoA + AMP + Diphosphate | cytosol | 6.2.1.16 | 863767.5.peg.358 | -
OBTFL: 2-Oxobutanoate formate lyase | CoA + 2-Oxobutanoate -> Formate + Propanoyl-CoA | cytosol | 2.3.1, 2.3.1.54 | 863767.5.peg.1982 or 863767.5.peg.1463 | -
PTA2: Phosphate acetyltransferase | phosphate + Propanoyl-CoA -> CoA + Propanoyl phosphate | cytosol | 2.3.1.222, 2.3.1.8 | 863767.5.peg.2167 | -
PPAKr: Propionate kinase | ADP + Propanoyl phosphate <-> ATP + propionate | cytosol | 2.7.2.15 | 863767.5.peg.1215 or 863767.5.peg.1643 | -